One subsystem of filtered-Reactions.tbl (DriesClose/Validation-PaRMMoSaHN), a genome-scale metabolic model of an organism or community that the file does not name: 20 reactions and 1 gene.

reaction | equation | compartment | EC | gene rule | PMID
Succinyl-CoA:acetyl-CoA C-acyltransferase | CoA + 3-Oxoadipyl-CoA -> Acetyl-CoA + Succinyl-CoA | cytosol | 2.3.1.9, 2.3.1.16 | KDHFCO_04870 | -
acetyl-CoA:propanoyl-CoA 2-C-acetyltransferase | Acetyl-CoA + Propionyl-CoA <-> CoA + 2-Methylacetoacetyl-CoA | cytosol | 2.3.1.9, 2.3.1.16 | KDHFCO_04870 | -
butanoyl-CoA:acetyl-CoA C-butanoyltransferase | Acetyl-CoA + Butyryl-CoA <-> CoA + 3-Oxohexanoyl-CoA | cytosol | 2.3.1.9, 2.3.1.16 | KDHFCO_04870 | -
Octanoyl-CoA:acetyl-CoA C-acyltransferase | Acetyl-CoA + Octanoyl-CoA <-> CoA + 3-Oxodecanoyl-CoA | cytosol | 2.3.1.9, 2.3.1.16 | KDHFCO_04870 | -
myristoyl-CoA:acetylCoA C-myristoyltransferase | Acetyl-CoA + Myristoyl-CoA <-> CoA + 3-Oxopalmitoyl-CoA | cytosol | 2.3.1.9, 2.3.1.16 | KDHFCO_04870 | -
Decanoyl-CoA:acetyl-CoA C-acyltransferase | Acetyl-CoA + Decanoyl-CoA <-> CoA + 3-Oxododecanoyl-CoA | cytosol | 2.3.1.9, 2.3.1.16 | KDHFCO_04870 | -
Hexanoyl-CoA:acetyl-CoA C-acyltransferase | Acetyl-CoA + Hexanoyl-CoA <-> CoA + 3-Oxooctanoyl-CoA | cytosol | 2.3.1.9, 2.3.1.16 | KDHFCO_04870 | -
rxn03796 | CoA + Benzoyl acetyl-CoA <-> H+ + Acetyl-CoA + Benzoyl-CoA | cytosol | 2.3.1.9, 2.3.1.16 | KDHFCO_04870 | -
Acyl-CoA:acetyl-CoA C-acyltransferase | Acetyl-CoA + Acyl-CoA <-> CoA + 3-Oxoacyl-CoA | cytosol | 2.3.1.9, 2.3.1.16 | KDHFCO_04870 | -
Lauroyl-CoA:acetyl-CoA C-acyltransferase | Acetyl-CoA + Lauroyl-CoA <-> CoA + 3-Oxotetradecanoyl-CoA | cytosol | 2.3.1.9, 2.3.1.16 | KDHFCO_04870 | -
rxn07681 | Acetyl-CoA + OPC6-CoA <-> CoA + 3-Oxo-OPC8-CoA | cytosol | 2.3.1.9, 2.3.1.16 | KDHFCO_04870 | -
rxn07685 | Acetyl-CoA + OPC4-CoA <-> CoA + 3-Oxo-OPC6-CoA | cytosol | 2.3.1.9, 2.3.1.16 | KDHFCO_04870 | -
rxn07689 | Acetyl-CoA + (+)-7-Isojasmonic acid CoA <-> CoA + 3-Oxo-OPC4-CoA | cytosol | 2.3.1.9, 2.3.1.16 | KDHFCO_04870 | -
rxn07727 | Acetyl-CoA + (4Z,7Z,10Z,13Z,16Z,19Z)-Docosahexaenoyl-CoA <-> CoA + (6Z,9Z,12Z,15Z,18Z,21Z)-3-Oxotetracosahexa-6,9,12,15,18,21-enoyl-CoA | cytosol | 2.3.1.9, 2.3.1.16 | KDHFCO_04870 | -
rxn07743 | Acetyl-CoA + (4Z,7Z,10Z,13Z,16Z)-Docosapentaenoyl-CoA <-> CoA + (6Z,9Z,12Z,15Z,18Z)-3-Oxotetracosapenta-6,9,12,15,18-enoyl-CoA | cytosol | 2.3.1.9, 2.3.1.16 | KDHFCO_04870 | -
7-methyl-3-oxo-6-octenoyl-CoA:acetyl-CoA C-acyltransferase | CoA + 7-Methyl-3-oxo-6-octenoyl-CoA <-> Acetyl-CoA + 5-Methylhex-4-enoyl-CoA | cytosol | 2.3.1.9, 2.3.1.16 | KDHFCO_04870 | -
3-methylcrotonyl-CoA:acetyl-CoA C-acyltransferase | CoA + 5-Methyl-3-oxo-4-hexenoyl-CoA <-> H+ + Acetyl-CoA + Dimethylacryloyl-CoA | cytosol | 2.3.1.9, 2.3.1.16 | KDHFCO_04870 | -
Ferulate:CoA ligase (AMP-forming) | ATP + CoA + Ferulate -> PPi + H+ + AMP + Feruloyl-CoA | cytosol | 6.2.1.34 | - | -
acetyl-CoA C-acyltransferase, putative / 3-ketoacyl-CoA thiolase, putative | CoA + 3alpha,7alpha-Dihydroxy-5beta-24-oxocholestanoyl-CoA -> Propionyl-CoA + Chenodeoxyglycocholoyl-CoA | cytosol | 2.3.1.9, 2.3.1.16 | KDHFCO_04870 | -
3-ketoacyl-CoA thiolase | CoA + 3-Oxostearoyl-CoA -> H+ + Acetyl-CoA + Palmitoyl-CoA | cytosol | 2.3.1.9, 2.3.1.16 | KDHFCO_04870 | -

Subsystem: 4-hydroxybenzoate biosynthesis III (plants)